One subsystem of GCF_001424045 (apachecolab/GEM-Generation-Pipeline), a genome-scale metabolic model of an organism or community that the file does not name: 5 reactions and 2 genes.
The model file names no subsystems; reactions are grouped by the subsystem or pathway that their identifiers have in BiGG, VMH, KEGG or MetaCyc, so a group may be only a fragment of its pathway.

- Cellobiose [extracellular space] + H+ [extracellular space] -> Cellobiose [cytosol] + H+ [cytosol]. CELBt2, encoded by WP_062597119.1.
- Beta D-Galactose [extracellular space] + H+ [extracellular space] -> Beta D-Galactose [cytosol] + H+ [cytosol]. GALt2_3, encoded by WP_062597119.1.
- Alpha D-glucose [extracellular space] + H+ [extracellular space] -> Alpha D-glucose [cytosol] + H+ [cytosol]. GLCAt2, encoded by WP_062597119.1.
- H+ [extracellular space] + D-Sorbitol [extracellular space] -> H+ [cytosol] + D-Sorbitol [cytosol]. D sorbitol transport in via proton symport, encoded by WP_062597119.1. MetaNetX MNXR104291.
- Sodium [extracellular space] + Phosphate [extracellular space] -> Sodium [cytosol] + Phosphate [cytosol]. Major Facilitator(MFS) TCDB:2.A.1.14.6, encoded by WP_062595196.1. MetaNetX MNXR102849.

Subsystem: Secondary transporters